# Cardiolipin Biosynthesis CL(22:5(7Z,10Z,13Z,16Z,19Z)/20:2(11Z,14Z)/20:2(11Z,14Z)/18:1(9Z)) (SMP0247651)

Organism: Homo sapiens
Category: Metabolite Pathway / Metabolic

## Summary
Cardiolipin (CL) is an important component of the inner mitochondrial membrane where it constitutes about 20% of the total lipid composition. It is essential for the optimal function of numerous enzymes that are involved in mitochondrial energy metabolism (Wikipedia). Cardiolipin biosynthesis occurs mainly in the mitochondria, but there also exists an alternative synthesis route for CDP-diacylglycerol that takes place in the endoplasmic reticulum. This second route may supplement this pathway. All membrane-localized enzymes are coloured dark green in the image. First, dihydroxyacetone phosphate (or glycerone phosphate) from glycolysis is used by the cytosolic enzyme glycerol-3-phosphate dehydrogenase [NAD(+)] to synthesize sn-glycerol 3-phosphate. Second, the mitochondrial outer membrane enzyme glycerol-3-phosphate acyltransferase esterifies an acyl-group to the sn-1 position of sn-glycerol 3-phosphate to form 1-acyl-sn-glycerol 3-phosphate (lysophosphatidic acid or LPA). Third, the enzyme 1-acyl-sn-glycerol-3-phosphate acyltransferase converts LPA into phosphatidic acid (PA or 1,2-diacyl-sn-glycerol 3-phosphate) by esterifying an acyl-group to the sn-2 position of the glycerol backbone. PA is then transferred to the inner mitochondrial membrane to continue cardiolipin synthesis. Fourth, magnesium-dependent phosphatidate cytidylyltransferase catalyzes the conversion of PA into CDP-diacylglycerol. Fifth, CDP-diacylglycerol--glycerol-3-phosphate 3-phosphatidyltransferase synthesizes phosphatidylglycerophosphate (PGP). Sixth, phosphatidylglycerophosphatase and protein-tyrosine phosphatase dephosphorylates PGP to form phosphatidylglycerol (PG). Last, cardiolipin synthase catalyzes the synthesis of cardiolipin by transferring a phosphatidyl group from a second CDP-diacylglycerol to PG. It requires a divalent metal cation cofactor.

## Proteins
Glycerol-3-phosphate dehydrogenase [NAD(+)], cytoplasmic (GPD1, P21695); 1-Acyl-sn-glycerol-3-phosphate acyltransferase epsilon (AGPAT5, Q9NUQ2); Phosphatidate cytidylyltransferase 2 (CDS2, O95674); CDP-diacylglycerol--glycerol-3-phosphate 3-phosphatidyltransferase, mitochondrial (PGS1, Q32NB8); Phosphatidylglycerophosphatase and protein-tyrosine phosphatase 1 (PTPMT1, Q8WUK0); Cardiolipin synthase (CRLS1, Q9UJA2); Glycerol-3-phosphate acyltransferase

## Genes in the diagram
GPAM

## Metabolites
Clupanodonoyl-CoA; Coenzyme A; Cytidine monophosphate; Cytidine triphosphate; Dihydroxyacetone phosphate; Eicosadienoyl-CoA; Glycerol 3-phosphate; Hydrogen Ion; LysoPA(22:5(7Z,10Z,13Z,16Z,19Z)/0:0); NAD; NADH; PA(22:5(7Z,10Z,13Z,16Z,19Z)/20:2(11Z,14Z)); PG(16:0/16:0); Phosphate; Pyrophosphate; Water

## Reactions among these elements
1. Dihydroxyacetone phosphate + NADH => Glycerol 3-phosphate + NAD; catalyst: Glycerol-3-phosphate dehydrogenase [NAD(+)], cytoplasmic (GPD1)
2. Clupanodonoyl-CoA + Glycerol 3-phosphate => Coenzyme A + LysoPA(22:5(7Z,10Z,13Z,16Z,19Z)/0:0); catalyst: Glycerol-3-phosphate acyltransferase (GPAM)

## References
PMID 16678169, PMID 21173190, PMID 22409430, PMID 16460752, PMID 24549054, PMID 7772607, PMID 14702039, PMID 17974005